One subsystem of azospira_genomic (mishakula-group/community_sampling), a genome-scale metabolic model of an organism or community that the file does not name: 12 reactions and 9 genes.
The model file names no subsystems; reactions are grouped by the subsystem or pathway that their identifiers have in BiGG, VMH, KEGG or MetaCyc, so a group may be only a fragment of its pathway.

- NAD0 [oryzae_c] + L-Malate0 [oryzae_c] + 0.01 oryzae_MDH_oryzae_c upper bound [fraction_reaction] ⇌ H+0 [oryzae_c] + NADH0 [oryzae_c] + Oxaloacetate0 [oryzae_c] + 0.01 oryzae_MDH_oryzae_c lower bound [fraction_reaction]. (S)-malate:NAD+ oxidoreductase (EC 1.1.1.37), encoded by oryzae_NC_016616_1_2349163_2348180.
- NAD0 [oryzae_c] + Glycerate0 [oryzae_c] + 0.01 oryzae_GLYCDH_1_oryzae_c upper bound [fraction_reaction] ⇌ H+0 [oryzae_c] + NADH0 [oryzae_c] + Hydroxypyruvate0 [oryzae_c] + 0.01 oryzae_GLYCDH_1_oryzae_c lower bound [fraction_reaction]. D-Glycerate:NAD+ 2-oxidoreductase (EC 1.1.1.81), encoded by oryzae_NC_016616_1_122596_121670 or oryzae_NC_016616_1_3673568_3672474.
- NADP0 [oryzae_c] + Glycerate0 [oryzae_c] + 0.01 oryzae_GLYCOR_nadp_oryzae_c upper bound [fraction_reaction] ⇌ H+0 [oryzae_c] + NADPH0 [oryzae_c] + Hydroxypyruvate0 [oryzae_c] + 0.01 oryzae_GLYCOR_nadp_oryzae_c lower bound [fraction_reaction]. D-Glycerate:NADP+ 2-oxidoreductase (EC 1.1.1.81), encoded by oryzae_NC_016616_1_3673568_3672474.
- ATP0 [oryzae_c] + CoA0 [oryzae_c] + L-Malate0 [oryzae_c] + 0.01 oryzae_rxn00934_oryzae_c0_oryzae_c upper bound [fraction_reaction] → Phosphate0 [oryzae_c] + ADP0 [oryzae_c] + Malyl-CoA0 [oryzae_c]. (S)-Malate:CoA ligase (ADP-forming) (EC 6.2.1.9), encoded by oryzae_NC_016616_1_1500292_1501449 and oryzae_NC_016616_1_1501464_1502366.
- 3-Phospho-D-erythronate0 [oryzae_c] + 0.01 oryzae_rxn02936_oryzae_c0_oryzae_c upper bound [fraction_reaction] ⇌ H2O0 [oryzae_c] + Phosphoenol-4-deoxy-3-tetrulosonate0 [oryzae_c] + 0.01 oryzae_rxn02936_oryzae_c0_oryzae_c lower bound [fraction_reaction]. 3-Phospho-D-erythronate hydro-lyase (EC 4.2.1.11), encoded by oryzae_NC_016616_1_2471841_2473121.
- H2O0 [oryzae_c] + CO20 [oryzae_c] + Phosphoenolpyruvate0 [oryzae_c] + 0.01 oryzae_PPC_oryzae_c lower bound [fraction_reaction] → Phosphate0 [oryzae_c] + H+0 [oryzae_c] + Oxaloacetate0 [oryzae_c]. phosphate:oxaloacetate carboxy-lyase (adding phosphate;phosphoenolpyruvate-forming) (EC 4.1.1.31), encoded by oryzae_NC_016616_1_1684042_1686816.
- 2-Phospho-D-glycerate0 [oryzae_c] + 0.01 oryzae_ENO_oryzae_c upper bound [fraction_reaction] ⇌ H2O0 [oryzae_c] + Phosphoenolpyruvate0 [oryzae_c] + 0.01 oryzae_ENO_oryzae_c lower bound [fraction_reaction]. 2-phospho-D-glycerate hydro-lyase (phosphoenolpyruvate-forming) (EC 4.2.1.11), encoded by oryzae_NC_016616_1_2471841_2473121.
- H2O0 [oryzae_c] + Glycine0 [oryzae_c] + 5-10-Methylenetetrahydrofolate0 [oryzae_c] + 0.01 oryzae_GHMT_oryzae_c upper bound [fraction_reaction] ⇌ L-Serine0 [oryzae_c] + Tetrahydrofolate0 [oryzae_c] + 0.01 oryzae_GHMT_oryzae_c lower bound [fraction_reaction]. 5,10-Methylenetetrahydrofolate:glycine hydroxymethyltransferase (EC 2.1.2.1), encoded by oryzae_NC_016616_1_1328632_1329873.
- L-Serine0 + H4MPT0 → H2O0 + Glycine0 + 5,10-Methylenetetrahydromethanopterin0 in the oryzae_c. 5,10-methylenetetrahydromethanopterin:glycine hydroxymethyltransferase (EC 2.1.2.1), encoded by oryzae_NC_016616_1_1328632_1329873. Closed in the default model.
- H2O0 [oryzae_c] + DPG0 [oryzae_c] + 0.01 oryzae_rxn01104_oryzae_c0_oryzae_c upper bound [fraction_reaction] → Phosphate0 [oryzae_c] + 2 H+0 [oryzae_c] + 3-Phosphoglycerate0 [oryzae_c]. 2,3-bisphospho-D-glycerate 2-phosphohydrolase (EC 5.4.2.11, 3.1.3.13), no gene assigned.
- 2-Phospho-D-glycerate0 [oryzae_c] + 0.01 oryzae_PGM_oryzae_c upper bound [fraction_reaction] ⇌ 3-Phosphoglycerate0 [oryzae_c] + 0.01 oryzae_PGM_oryzae_c lower bound [fraction_reaction]. 2-Phospho-D-glycerate 2,3-phosphomutase (EC 5.4.2.12), encoded by oryzae_NC_016616_1_2312312_2310723.
- ATP0 [oryzae_c] + Glycerate0 [oryzae_c] + 0.01 oryzae_GLYCK2_oryzae_c upper bound [fraction_reaction] → H+0 [oryzae_c] + ADP0 [oryzae_c] + 2-Phospho-D-glycerate0 [oryzae_c]. ATP:(R)-glycerate 2-phosphotransferase (EC 2.7.1.165), no gene assigned.

Genes: oryzae_NC_016616_1_2349163_2348180, oryzae_NC_016616_1_1684042_1686816, oryzae_NC_016616_1_2471841_2473121, oryzae_NC_016616_1_1328632_1329873, oryzae_NC_016616_1_1500292_1501449, oryzae_NC_016616_1_1501464_1502366, oryzae_NC_016616_1_122596_121670, oryzae_NC_016616_1_3673568_3672474, oryzae_NC_016616_1_2312312_2310723

Subsystem: formaldehyde assimilation I (serine pathway)